One subsystem of AGORA2 Helicobacter pylori Hp P 16, a genome-scale metabolic model of Helicobacter pylori Hp P 16, version 2.01: 11 reactions and 16 genes.
Reactions are grouped by the subsystem they have in other AGORA2 strains.

1. Amide hydrolase
   Amide + H2O <=> R total + Ammonium  (cytoplasm)
   Genes: AYS05_RS04255

2. cyclic 2,3-diphosphoglycerate synthase
   2,3-bisphosphonato-D-glycerate(5-) + ATP + H+ <=> ADP + Cyclic 2,3-bisphospho-D-glycerate + phosphate  (cytoplasm)
   Genes: AYS05_RS01985

3. D-Glyceraldehyde 3-phosphate phosphatase
   L-arginine + Glyceraldehyde 3-phosphate <=> H+ + L-N2-(2-Carboxyethyl)arginine + phosphate  (cytoplasm)
   Genes: AYS05_RS03705 or WP_000346487.1

4. Carboxylic Acid Dissociation, EC 4.2.1.1
   CO2 + H2O <=> H+ + Bicarbonate  (cytoplasm)
   Genes: AYS05_RS05335 or WP_000642982.1 or WP_001901043.1 or AYS05_RS07205 or WP_000650206.1

5. S-Adenosyl-L-Methionine:tRNA Guanine N7-Methyltransferase;, EC 2.1.1.33
   tRNA-Containing-N7-Methylguanine + S-Adenosyl-L-homocysteine + H+ <=> tRNA-Guanine + S-Adenosyl-L-methionine  (cytoplasm)
   Genes: WP_000344883.1 or WP_001901005.1

6. Aminoacyl-tRNA Aminoacylhydrolase, EC 3.1.1.29
   N-Substituted-Aminoacyl-tRNA + H2O => N-Substituted-Amino-Acid + tRNA  (cytoplasm)
   Genes: AYS05_RS03105

7. alcohol:NAD+ oxidoreductase
   2-Hydroxymethylnaphthalene + NAD+ <=> 2-Naphthaldehyde + H+ + NADH  (cytoplasm)
   Genes: AYS05_RS02130

8. alcohol:NAD+ oxidoreductase
   1-Hydroxymethylnaphthalene + NAD+ <=> 1-Naphthaldehyde + H+ + NADH  (cytoplasm)
   Genes: AYS05_RS02130

9. primary_alcohol:NAD+ oxidoreductase
   Primary alcohol + NAD+ <=> Aldehyde + H+ + NADH  (cytoplasm)
   Genes: AYS05_RS02130

10. Peroxidase (Multiple Substrates), EC 1.11.1.21, 1.11.1.6, 1.11.1.7
   Hydrogen peroxide + methanol => formaldehyde + 2 H2O  (cytoplasm)
   Genes: WP_000719586.1 or AYS05_RS04885 or WP_000961663.1

11. Secondary_alcohol:NAD+ oxidoreductase
   Secondary alcohol + NAD+ <=> H+ + Ketone + NADH  (cytoplasm)
   Genes: AYS05_RS02130

Subsystem: Miscellaneous